AGORA2 Enterococcus sp GMD2E: Pyrimidine synthesis
Organism: Enterococcus sp GMD2E
23 reactions and 18 genes.

- 2 ATP + L-glutamine + Water + Bicarbonate => 2 ADP + Carbamoyl phosphate + L-glutamate + 2 proton + hydrogenphosphate in the cytosol. Carbamoyl-Phosphate Synthase (Glutamine-Hydrolysing) (EC 6.3.5.5), encoded by GMD2E_RS22195 and GMD2E_RS22190.
- L-aspartate + Carbamoyl phosphate => N-Carbamoyl-L-aspartate + proton + hydrogenphosphate in the cytosol. aspartate carbamoyltransferase (EC 2.1.3.2), encoded by GMD2E_RS22180.
- (S)-dihydroorotate + Water <=> N-Carbamoyl-L-aspartate + proton in the cytosol. Dihydroorotase (EC 3.5.2.3), encoded by GMD2E_RS22185.
- ATP + L-glutamine + Water + UTP => ADP + CTP + L-glutamate + 2 proton + hydrogenphosphate in the cytosol. CTP Synthase (Glutamine) (EC 6.3.4.2), encoded by GMD2E_RS20370.
- (S)-dihydroorotate + Ubiquinone-8 => Orotate + Ubiquinol-8 in the cytosol. dihydoorotic acid dehydrogenase (quinone8) (EC 1.3.5.2), encoded by GMD2E_RS22200 and (GMD2E_RS22205 or GMD2E_RS14750).
- Orotate + 5-Phospho-alpha-D-ribose 1-diphosphate => Orotidine 5-phosphate + Diphosphate in the cytosol. Orotidine-5-phosphate pyrophosphate phosphoribosyltransferase (EC 2.4.2.10), encoded by GMD2E_RS22215.
- proton + Orotidine 5-phosphate => Carbon dioxide + UMP in the cytosol. Orotidine-5-Phosphate Decarboxylase (EC 4.1.1.23), encoded by GMD2E_RS22210.
- (S)-dihydroorotate + Menaquinone 8 => Menaquinol 8 + Orotate in the cytosol. dihydroorotic acid (menaquinone-8) (EC 1.3.5.2), encoded by GMD2E_RS22200 and (GMD2E_RS14750 or GMD2E_RS22205).
- ATP + Uridine => ADP + proton + UMP in the cytosol. Uridine Kinase (ATP:Uridine) (EC 2.7.1.213, 2.7.1.48), encoded by GMD2E_RS13405.
- Cytidine + dCTP => CMP + dCDP + proton in the cytosol. cytidine kinase (dCTP:Cytidine) (EC 2.7.1.48), encoded by GMD2E_RS13405.
- Cytidine + dUTP => CMP + dUDP + proton in the cytosol. cytidine kinase (dUTP:Cytidine) (EC 2.7.1.48), encoded by GMD2E_RS13405.
- Cytidine + dATP => CMP + dADP + proton in the cytosol. cytidine kinase (dATP:Cytidine) (EC 2.7.1.48), encoded by GMD2E_RS13405.
- Cytidine + dGTP => CMP + dGDP + proton in the cytosol. cytidine kinase (dGTP:Cytidine) (EC 2.7.1.48), encoded by GMD2E_RS13405.
- Cytidine + dTTP => CMP + dTDP + proton in the cytosol. cytidine kinase (dTTP:Cytidine) (EC 2.7.1.48), encoded by GMD2E_RS13405.
- GTP + Uridine => GDP + proton + UMP in the cytosol. uridine kinase (GTP:Uridine) (EC 2.7.1.48), encoded by GMD2E_RS13405.
- ITP(3-) + Uridine => proton + IDP(3-) + UMP in the cytosol. uridine kinase (ITP:Uridine) (EC 2.7.1.48), encoded by GMD2E_RS13405.
- Uridine + UTP => proton + UDP + UMP in the cytosol. uridine kinase (UTP:Uridine) (EC 2.7.1.48), encoded by GMD2E_RS13405.
- dCTP + Uridine => dCDP + proton + UMP in the cytosol. uridine kinase (dCTP:Uridine) (EC 2.7.1.48), encoded by GMD2E_RS13405.
- dUTP + Uridine => dUDP + proton + UMP in the cytosol. uridine kinase (dUTP:Uridine) (EC 2.7.1.48), encoded by GMD2E_RS13405.
- dATP + Uridine => dADP + proton + UMP in the cytosol. uridine kinase (dATP:Uridine) (EC 2.7.1.48), encoded by GMD2E_RS13405.
- dGTP + Uridine => dGDP + proton + UMP in the cytosol. uridine kinase (dGTP:Uridine) (EC 2.7.1.48), encoded by GMD2E_RS13405.
- dTTP + Uridine => dTDP + proton + UMP in the cytosol. uridine kinase (dTTP:Uridine) (EC 2.7.1.48), encoded by GMD2E_RS13405.
- alpha-D-Ribose 5-phosphate + uracil <=> Water + Pseudouridine 5-phosphate in the cytosol. yUMP synthetase (EC 4.2.1.70), encoded by ((GMD2E_RS18505 or GMD2E_RS12990) and GMD2E_RS20000) or (unknown gene and GMD2E_RS16270 and unknown genes and GMD2E_RS22165 and (GMD2E_RS13415 or GMD2E_RS23620)).

Genes: GMD2E_RS22180, GMD2E_RS22195, GMD2E_RS22190, GMD2E_RS20370, GMD2E_RS22200, GMD2E_RS22205, GMD2E_RS14750, GMD2E_RS22185, GMD2E_RS22210, GMD2E_RS22215, GMD2E_RS13405, GMD2E_RS18505, GMD2E_RS12990, GMD2E_RS20000, GMD2E_RS16270, GMD2E_RS22165, GMD2E_RS13415, GMD2E_RS23620